Reactions with no subsystem in Escherichia coli O157:H7 str. Sakai (part 3 of 4)
Subsystem of Escherichia_coli_O157:H7_str._Sakai_Metacyc (JunGeng/Microbiota-D3), a genome-scale metabolic model of Escherichia coli O157:H7 str. Sakai. It holds 856 reactions and 953 genes.

- ACYL-COA + H2O -> CoA + Carboxylates + H+ in the system. acyl-CoA thioesterase;acyl-coA hydrolase (long chain) (EC 3.1.2.20), encoded by tesB or yciA.
- Acetic ester + H2O -> acetate + Alcohols + H+ in the system. acetylesterase (EC 3.1.1.6), encoded by aes.
- N-acetyl-9-O-acetylneuraminate + H2O -> acetate + Neu5Ac + H+ in the system. N-acetyl-9-O-acetylneuraminate esterase (EC 3.1.1.53), encoded by ECs_1088 or ECs_1207 or ECs_1527 or ECs_1781 or ECs_1961 or ECs_2189 or ECs_2262 or ECs_2746 or ECs_2972 or ECs_3498 or ECs_4993 or nanS. PMID 1991039.
- 4-O-(6-O-phosphonato-beta-D-glucopyranosyl)-D-glucopyranose + H2O -> D-glucose-6-phosphate + D-Glucose in the system. 6-phospho-beta-D-glucosyl-(1,4)-D-glucose glucohydrolase;6-phospho-beta-D-glucosyl-(1-4)-D-glucose glucohydrolase (EC 3.2.1.86), encoded by chbF or bglB or glvA.
- (R)-NADPHX -> (S)-NADPHX in the system. NADPHX epimerase (EC 5.1.99.6), encoded by nnr. PMID 21994945.
- ADP + (S)-NADPHX -> AMP + NADPH + H+ + phosphate in the system. (S)-NADPHX dehydratase (EC 4.2.1.136), encoded by nnr. PMID 21994945.
- Ribonucleoside-Monophosphates + H2O -> phosphate + Ribonucleosides in the system. UMP phosphatase;5'-nucleotidase;ribonucleoside monophosphate phosphohydrolase;nucleoside 5'-monophosphate phosphatase;5'-ribonucleotidase;pyrimidine nucleotidase (EC 3.1.3.5), encoded by ushA or umpH or umpG or aphA or yjjG.
- 2-amino-3-ammoniopropanoate + H2O -> 2 ammonium + pyruvate in the system. 2,3-diaminopropionate ammonia-lyase (EC 4.3.1.15), encoded by ygeX.
- DNA containing an apurinic/apyrimidinic site -> 3-terminal-unsaturated-sugars + 5-Phospho-terminated-DNAs + H+ in the system. DNA-AP site lyase (EC 4.2.99.18), encoded by nei or nth.
- 3-Hydroxy-Terminated-DNAs + 5-Phospho-terminated-DNAs + NAD+ -> AMP + DNA-N + beta-nicotinamide D-ribonucleotide + H+ in the system. DNA ligase (EC 6.5.1.6, 6.5.1.2), encoded by ligA or ligB.
- 8-oxo-dGDP + H2O -> 8-oxo-dGMP + H+ + phosphate in the system. 8-oxo-deoxyguanine diphosphate phosphatase;8-oxo-dGDP diphosphatase (EC 3.6.1.58), encoded by mutT.
- 4-nitrophenyl phosphate + H2O -> 4-nitrophenol + H+ + phosphate in the system. nitrophenyl phosphatase;4-nitrophenyl phosphate phosphatase (EC 3.1.3.41), encoded by phoA or ushA.
- Gcv-H + Lipoyl-ACP -> Acyl carrier protein + PROTEIN-LIPOYLLYSINE + H+ in the system. lipoyl-protein ligase, encoded by lipB.
- adenosine 3',5'-bisphosphate + H2O -> AMP + phosphate in the system. 3'(2'),5'-bisphosphate nucleotidase (EC 3.1.3.7), encoded by cysQ.
- Protein-With-N-Terminal-Met + H2O -> L-methionine + N-Terminal amino acid in the system. methionine aminopeptidase (EC 3.4.11.18), encoded by map.
- <->. melibiose:H+/Na+/Li+ symporter, encoded by ECs_4458 or yicJ or melB.
- (2S)-2-(formylamino)-4-(methylthio)butanoyl + H2O -> formate + (2S)-2-ammonio-4-(methylsulfanyl)butanoyl in the system. peptide deformylase (EC 3.5.1.88), encoded by def.
- 3 H+ + trimethylamine N-oxide + 2 A-REDUCED-TORY-PROTEIN -> trimethylamine + H2O + 2 Cytochromes-C-Oxidized in the system. trimethylamine N-oxide reductase, encoded by torA_1.
- <->. succinate:L-aspartate antiporter;L-aspartate:succinate antiporter, encoded by dcuB or dcuA.
- 2 A-REDUCED-TORY-PROTEIN + 3 H+ + trimethylamine N-oxide -> trimethylamine + H2O + 2 Cytochromes-C-Oxidized in the system. trimethylamine N-oxide reductase (EC 1.7.2.3), encoded by torA_2.
- <->. melibiose:H+/Na+/Li+ symporter, encoded by ECs_4458 or yicJ or melB.
- Peptidoglycans + H2O -> ditrans,octacis-undecaprenyldiphospho-N-acetyl-(N-acetylglucosaminyl)muramate + CPD-17583 in the system. N-acetylmuramoyl-L-alanine amidase;N-acetylmuramyl-L-alanine amidase (EC 3.5.1.28, 3.4.24.32), encoded by amiA or amiC or amiB. PMID 6126517, 5777325, 809432, 803507.
- 2,3-dihydroxybenzoate + ATP + ACP -> 2,3-dihydroxybenzoate-VibB + AMP + diphosphate in the system. 2,3-dihydroxybenzoate-[aryl-carrier protein] ligase, encoded by entE. PMID 11112538.
- 3-Oxoacyl-[acyl-carrier protein] + NADPH + H+ -> (R)-3-Hydroxyacyl-[acyl-carrier protein] + NADP+ in the system. 3-oxomeromycolyl-[acp] reductase, encoded by bdcA.
- FAD + NADH + 2 H+ -> FADH2 + NAD+ in the system. NADH:flavin adenine dinucleotide oxidoreductase;NADH-dependent flavin reductase;FAD reductase (EC 1.5.1.37), encoded by fre.
- Cullin-N-NEDD8-yl-L-Lysine + H2O -> Protein-L-lysine + C-terminal glycine residue in the system. deubiquitinase (EC 3.4.19.12), encoded by elaD.
- UDP-N-acetyl-alpha-D-muramoyl-L-alanyl-gamma-D-glutamyl-meso-2,6-diaminopimeloyl-D-alanyl-D-alanine + H2O -> D-alanine + UDP-N-acetylmuramoyl-L-alanyl-gamma-D-glutamyl-meso-2,6-diaminopimeloyl-D-alanine in the system. muramoylpentapeptide carboxypeptidase;muramoyl pentapeptide carboxypeptidase (EC 3.4.17.8, 3.4.16.4), encoded by dacA or dacC.
- Peptidyl-Dipeptidase-Dcp-Substrates + H2O -> DIPEPTIDES + C-terminal proteinogenic amino-acid residue in the system. peptidyl-dipeptidase (EC 3.4.15.5), encoded by dcp.
- DIPEPTIDES + H2O -> 2 Amino-Acids-20 in the system. nonspecific dipeptidase (EC 3.4.13.18), encoded by pepD.
- Dipeptides-With-Proline-Carboxy + H2O -> Amino-Acids-20 + L-proline in the system. Xaa-Pro dipeptidase (EC 3.4.13.9), encoded by pepQ.
- Dipeptides-With-Asp-At-N-Terminal + H2O -> Amino-Acids-20 + L-aspartate in the system. dipeptidase (EC 3.4.13.21), encoded by pepE.
- L-amino acid tripeptide zwitterion + H2O -> Amino-Acids-20 + DIPEPTIDES in the system. tripeptide aminopeptidase (EC 3.4.11.4), encoded by pepT.
- Peptide-with-N-terminal-Alanine + H2O -> L-alanine + N-Terminal amino acid in the system. alanyl aminopeptidase (EC 3.4.11.14, 3.4.11.2), encoded by pepN.
- DNA-containing-diamino-hydro-formamidops + H2O -> 2,6-diamino-4-hydroxy-5-(N-methyl)formamidopyrimidine + DNA with removed adenine mismatch leaving an AP site in the system. DNA-formamidopyrimidine glycosylase (EC 3.2.2.23), encoded by mutM.
- ATP + Gcv-H + (R)-lipoate -> AMP + diphosphate + PROTEIN-LIPOYLLYSINE + H+ in the system. lipoate-apo-GcvH protein ligase;lipoate:protein ligase (EC 6.3.1.20), encoded by lplA.
- Glu(-) + S-Adenosyl-L-methionine -> S-adenosyl-L-homocysteine + L-glutamate O(5)-methyl ester residue in the system. chemotaxis protein methyltransferase (EC 2.1.1.80), encoded by cheR.
- N-Acetyl-beta-D-Hexosaminides + H2O -> Alcohols + N-acetyl-beta-D-hexosamines in the system. beta-N-acetylhexosaminidase;beta-N-acetylglucosaminidase;N-acetyl-beta-D-galactosaminidase (EC 3.2.1.52), encoded by nagZ.
- Beta-D-glucosides + H2O -> D-Glucose + Non-Glucosylated-Glucose-Acceptors in the system. beta-glucosidase;beta-D-glucoside glucohydrolase (EC 3.2.1.21), encoded by bglX.
- Peptidoglycans + H2O -> N-Acetyl-D-glucosamine + NAcMur-Peptide-Undecaprenols in the system. lysozyme (EC 3.2.1.17), encoded by rrrD.
- Hpr-pi-phospho-L-histidines + N-Acetyl-D-glucosamine -> -His- + N-Acetyl-D-glucosamine 6-phosphate in the system. N-acetyl-D-galactosamine PTS;N-acetylglucosamine PTS permease;N-acetyl-D-glucosamine PTS permease (EC 2.7.1.193), encoded by nagE or manX or manY or manZ or agaV or agaW or ECs_4013 or ECs_4014 or agaB or sorA or sorB. PMID 17933912, 8969209.
- 3-oxo-behenoyl-ACPs + NADPH + H+ -> NADP+ + R-3-hydroxybehenoyl-ACPs in the system. 3-oxo-behenoyl-[acp] reductase;3-oxoacyl-[acyl-carrier-protein] reductase (EC 1.1.1.100), encoded by bdcA.
- hydrogen peroxide + Heme-b -> Heme D in the system. heme d synthase, encoded by katE.
- 23S-rRNA-uridine746 -> 23S-rRNA-pseudouridine746 in the system. 23S rRNA pseudouridine746 synthase (EC 5.4.99.29), encoded by rluA.
- Uridine32-in-tRNA -> a pseudouridine32 in tRNA in the system. tRNA pseudouridine32 synthase (EC 5.4.99.28), encoded by rluA.
- a tRNA uridine13 -> a pseudouridine13 in tRNA in the system. tRNA pseudouridine13 synthase (EC 5.4.99.27), encoded by truD.
- a tRNA uridine65 -> a pseudouridine65 in tRNA in the system. tRNA pseudouridine65 synthase (EC 5.4.99.26), encoded by truC.
- O-phosphoethanolamine + H2O -> ethanolamine + phosphate in the system. ethanolamine phosphate phosphatase;phosphoryl-ethanolamine phosphatase (EC 3.1.3.75), encoded by phoA.
- a tRNA uridine55 -> a pseudouridine55 in tRNA in the system. tRNA pseudouridine55 synthase (EC 5.4.99.25), encoded by truB.
- 23S-rRNA-uridine955-2504-2580 -> 23S-rRNA-pseudouridine955-2504-2580 in the system. 23S rRNA pseudouridine955/2504/2580 synthase (EC 5.4.99.24), encoded by rluC.
- 23S-rRNA-uridine1911-1915-1917 -> 23S-rRNA-pseudouridine1911-1915-1917 in the system. 23S rRNA pseudouridine1911/1915/1917 synthase (EC 5.4.99.23), encoded by rluD.
- 23S-rRNA-uridine2605 -> 23S-rRNA-pseudouridine2605 in the system. 23S rRNA pseudouridine2605 synthase (EC 5.4.99.22), encoded by rluB.
- 23S-rRNA-uridine2604 -> 23S-rRNA-pseudouridine2604 in the system. 23S rRNA pseudouridine2604 synthase (EC 5.4.99.21), encoded by rluF.
- 23S-rRNA-uridine2457 -> 23S-rRNA-pseudouridine2457 in the system. 23S rRNA pseudouridine2457 synthase (EC 5.4.99.20), encoded by rluE.
- 16S-rRNA-uridine516 -> 16S-rRNA-pseudouridine516 in the system. 16S rRNA pseudouridine516 synthase (EC 5.4.99.19), encoded by rsuA.
- Protein-With-N-Terminal-X-Pro + H2O -> Amino-Acids-20 + H+ + Protein-With-N-Terminal-Pro in the system. barley leucine aminopeptidase;neutral leucine aminopeptidase;acidic-leucine aminopeptidase;cytosolic leucyl aminopeptidase;acidic leucine aminopeptidase (EC 3.4.11.9, 3.4.11.1), encoded by pepA.
- PepB-Aminopeptidase-Substrates + H2O -> Amino-Acids-20 + N-Terminal amino acid in the system. aminopeptidase (EC 3.4.11.23), encoded by pepB.
- 3 H+ + trimethylamine N-oxide + 2 A-REDUCED-TORY-PROTEIN -> trimethylamine + H2O + 2 Cytochromes-C-Oxidized in the system. trimethylamine N-oxide reductase (EC 1.7.2.3), encoded by torA_1.
- (R)-N(6)-dihydrolipoyl-L-lysine residue + NAD+ -> Lipoyl-Protein-N6-lipoyllysine + NADH + H+ in the system. dihydrolipoamide dehydrogenase;dihydrolipoyl dehydrogenase;protein N6-(dihydrolipoyl)lysine:NAD+ oxidoreductase (EC 1.8.1.4), encoded by lpd.
- NADP+ + H+ + 2 Reduced-ferredoxins <-> NADPH + 2 Oxidized-ferredoxins in the system. ferredoxinmdashNADP+ reductase;ferredoxin-NADP+ reductase;ferredoxin-NADP+ oxidoreductase (EC 1.18.1.2), encoded by fpr.
- Charged-PHE-tRNAs + (2S)-2,6-diammoniohexanoyl -> L-phenylalanyl-L-lysyl-Protein + PHE-tRNAs + H+ in the system. phenylalanyl-tRNAmdashprotein transferase (EC 2.3.2.6), encoded by aat.
- S-Adenosyl-L-methionine + Uridine32-in-tRNA -> 2'-O-methyluridine-containing rRNA + S-adenosyl-L-homocysteine + H+ in the system. tRNA Um32 methyltransferase (EC 2.1.1.200), encoded by trmJ.
- Cytidine-34-tRNAs + S-Adenosyl-L-methionine -> 2-O-Methylcytidine-34-tRNAs + S-adenosyl-L-homocysteine + H+ in the system. tRNA (cytidine-2'-O)-ribose methyltransferase (EC 2.1.1.207), encoded by trmL.
- N-Substituted-Aminoacyl-tRNA + H2O -> N-Substituted-Amino-Acids + H+ + an uncharged tRNA in the system. peptidyl-tRNA hydrolase (EC 3.1.1.29), encoded by arfB or pth.
- Guanine37-in-tRNA + S-Adenosyl-L-methionine -> S-adenosyl-L-homocysteine + H+ + an N1-methylguanine37 in tRNA in the system. tRNA (guanine37-N1)-methyltransferase;tRNA m1G37 methyltransferase (EC 2.1.1.228), encoded by trmD.
- a tRNA uridine38-40 -> a pseudouridine38-40 in tRNA in the system. tRNA pseudouridine38-40 synthase (EC 5.4.99.12), encoded by truA.
- NADPH + H+ + a tRNA containing uridine -> NADP+ + a tRNA containing 5,6-dihydrouridine in the system. tRNA-dihydrouridine synthase;tRNA-dihydrouridine16 synthase, encoded by dusC or dusB or dusA. PMID 11983710.
- PROTEIN-L-BETA-ISOASPARTATES + S-Adenosyl-L-methionine -> S-adenosyl-L-homocysteine + PROTEIN-L-BETA-ISOSPARTATE-METHYL-ESTERS in the system. Protein-L-isoaspartate(D-aspartate) O-methyltransferase;L-isoaspartate protein carboxylmethyltransferase (EC 2.1.1.77), encoded by pcm.
- S-Adenosyl-L-methionine + a guanosine18 in tRNA -> 2-O-Methylguanosine18 + S-adenosyl-L-homocysteine + H+ in the system. tRNA (Gm18) 2'-O-methyltransferase (EC 2.1.1.34), encoded by trmH.
- <->. transport of a nucleoside, encoded by yegT or nupG.
- <->. mannose-6-phosphate:phosphate antiporter, encoded by uhpT.
- 5-carbo-me-ami-me-ur-34-tRNALeu + S-Adenosyl-L-methionine -> 5-CarboxyMeAmMe-2-O-MeU34-tRNALeu + S-adenosyl-L-homocysteine + H+ in the system. tRNA (5-carboxymethylaminomethyluridine)-ribose methyltransferase (EC 2.1.1.207), encoded by trmL.
- ATP + H2O -> ADP + H+ + phosphate in the system. selenite ABC transporter;selenite  ABC transporter, encoded by fetA or cysA or cysW or cysU or cysP or sbp.
- ATP + H+ + 2 Reduced-ferredoxins + C15812 + 16S rRNA uracil -> AMP + 2 Oxidized-ferredoxins + diphosphate + Sulfur-Carrier-Proteins-ThiI + a 4-thiouracil in tRNA in the system. tRNA uridine 4-sulfurtransferase (EC 2.8.1.4), encoded by thiI.
- D-aminoacyl-tRNAs + H2O -> D-Amino-Acids + H+ + an uncharged tRNA in the system. D-aminoacyl-tRNA deacylase (EC 3.1.1.96), encoded by dtd.
- ATP + H2O -> ADP + H+ + phosphate in the system. sulfate  ABC transporter;sulfate ABC transporter, encoded by fetA or cysA or cysW or cysU or cysP or sbp.
- <->. diffusion of urea, encoded by glpF.
- ATP + H2O -> ADP + H+ + phosphate in the system. transport of phosphate (EC 7.3.2.1), encoded by pstB or pstA or pstC or pstS.
- ->. lipid II flippase, encoded by murJ.
- ATP + H2O -> ADP + H+ + phosphate in the system. Transport of L-Ala-D-Glu-meso-A2pm, encoded by oppB or oppC or oppD or oppF or mppA or ddpF or ddpD.
- ATP + 16S rRNA cytosine + C15812 + H+ + 2 Reduced-ferredoxins -> 2-Thiocytosine-32-In-tRNAs + AMP + -Cys- + 2 Oxidized-ferredoxins + diphosphate in the system. tRNA cytosine32 2-sulfurtransferase, encoded by ttcA.
- <->. transport of glycine, encoded by cycA.
- Guanine46-in-tRNA + S-Adenosyl-L-methionine -> S-adenosyl-L-homocysteine + an N7-methylguanine46 in tRNA in the system. tRNA m7G46 methyltransferase (EC 2.1.1.33), encoded by trmI.
- ->. n-hexane efflux pump, encoded by acrB_1 or acrA or eefA or acrB_2 or tolC or acrE.
- <->. carbonylcyanide m-chlorophenylhydrazone:H+ antiporter, encoded by emrD.
- FORMYL-THF-GLU-N + L-methionyl-tRNA(fMet) -> N-formyl-L-methionyl-tRNA(fMet) + H+ + H4PteGlun in the system. 10-formyltetrahydrofolate:L-methionyl-tRNAfMet N-formyltransferase (EC 2.1.2.9), encoded by fmt.
- <->. fumarate:H+ symporter, encoded by dcuC or dcuD or dcuB or dcuA.
- Charged-PHE-tRNAs + (2S)-5-{[amino(iminio)methyl]amino}-2-ammoniopentanoyl -> L-phenylalanyl-L-arginyl-Protein + PHE-tRNAs + H+ in the system. phenylalanyl-tRNAmdashprotein transferase (EC 2.3.2.6), encoded by aat.
- <->. tellurite:H+ symporter, encoded by pitA.
- Cytidine-32-tRNAs + S-Adenosyl-L-methionine -> 2-O-Methylcytidine-32-tRNAs + S-adenosyl-L-homocysteine + H+ in the system. tRNA Cm32 methyltransferase (EC 2.1.1.200, 2.1.1.205), encoded by trmJ.
- ->. transport of ferric enterobactin, encoded by fepA or tonB or exbD or exbB.
- ATP + 16S rRNA cytosine + L-lysine -> AMP + Lysidine-tRNA-Ile2 + diphosphate + 2 H+ in the system. tRNAIle-lysidine synthetase (EC 6.3.4.19), encoded by tilS.
- ATP + H2O -> ADP + H+ + phosphate in the system. transport of glutathione, encoded by gsiA or gsiB or gsiC or gsiD or ddpC.
- <->. L-methionine:H+ antiport;methionine exporter, encoded by leuE or yjeH.
- Chitobiose + H2O -> acetate + 2-(acetylamino)-4-O-(2-amino-2-deoxy-beta-D-glucopyranosyl)-2-deoxy-beta-D-glucopyranose in the system. chitin disaccharide deacetylase;N,N'-diacetylchitobiose deacetylase (EC 3.5.1.105), encoded by chbG.
- 2 a peptidoglycan dimer (meso-diaminopimelate containing) -> a peptidoglycan with D,D cross-links (meso-diaminopimelate containing) + D-alanine in the system. murein transpeptidase;peptidoglycan DD transpeptidase (EC 3.4.16.4), encoded by ftsI or mrdA. PMID 11555614.
- <->. transport of succinate;succinate:H+ symporter;succinate transporter, encoded by satP or dauA or dctA.
- S-Adenosyl-L-methionine + 16S rRNA uracil -> S-adenosyl-L-homocysteine + H+ + a 5-methyluracil54 in tRNA in the system. tRNA(m5U54)methyltransferase (EC 2.1.1.35), encoded by trmA.
- <->. succinate:fumarate antiporter;fumarate:succinate antiporter, encoded by dcuC or dcuD or dcuB or dcuA.
- S-Adenosyl-L-methionine + Val-tRNA1-Adenine37 -> S-adenosyl-L-homocysteine + H+ + Val-tRNA1-N6-MeAdenine37 in the system. tRNA m6A37 methyltransferase (EC 2.1.1.223), encoded by trmN.
- <->. D-tartrate:succinate antiporter, encoded by dcuB.
- H+ + H2O + [tRNAArg2]-adenosine34 -> ammonium + Hypoxanthine-37-In-tRNA-Alanines in the system. tRNA adenosine34 deaminase, encoded by tadA.
- ATP + H2O -> ADP + H+ + phosphate in the system. Zn2+ ABC transporter, encoded by znuA or znuC or znuB.
- ATP + H2O -> ADP + H+ + phosphate in the system. Autoinducer-2 ABC transporter, encoded by ECs_0374 or ECs_0378 or lsrA or lsrC or lsrD or lsrB.
- ATP + H2O -> ADP + H+ + phosphate in the system. putrescine/spermidine ABC transporter, encoded by afuC or potD or potC or potB or potA or ECs_3803.
- 16S-rRNA-guanine-966 + S-Adenosyl-L-methionine -> 16S-rRNA-N2-methylguanine966 + S-adenosyl-L-homocysteine + H+ in the system. 16S rRNA m2G966 methyltransferase (EC 2.1.1.171), encoded by rsmD.
- 16S-rRNA-cytosine1407 + S-Adenosyl-L-methionine -> 16S-rRNA-5-O-methylcytosine1407 + S-adenosyl-L-homocysteine + H+ in the system. 16S rRNA m5C1407 methyltransferase (EC 2.1.1.178), encoded by rsmF.
- ->. Transport of an aromatic amino acid, encoded by yddG.
- 3'-phosphate-terminated RNA + ATP -> AMP + 2',3'-cyclic-phosphate-terminated RNA + diphosphate in the system. RNA 3prime-terminal-phosphate cyclase;RNA 3'-terminal phosphate cyclase (EC 6.5.1.4), encoded by rtcA.
- 2',3'-cyclic-phosphate-terminated RNA + H2O -> 2-Prime-Phosphate-Terminated-RNAs + H+ in the system. RNA 2',3'-cyclic phosphodiesterase (EC 3.1.4.58), encoded by ligT.
- 5Prime-OH-Terminated-RNAs + 2',3'-cyclic-phosphate-terminated RNA + GTP + H2O -> GMP + diphosphate + H+ + RNA-Holder in the system. RNA ligase (EC 6.5.1.8), encoded by rtcB.
- RNA-Holder -> 5Prime-OH-Terminated-RNAs + 2',3'-cyclic-phosphate-terminated RNA in the system. tmRNA endonuclease (EC 3.1.27.2), encoded by chpB.
- 3'-phosphate-terminated RNA + 5Prime-OH-Terminated-RNAs + GTP -> GMP + diphosphate + RNA-Holder in the system. 3'-PO4/5'-OH RNA ligase (EC 6.5.1.8), encoded by rtcB.
- <->. putrescine:L-ornithine antiporter, encoded by potE.
- 16S rRNA cytosine + S-Adenosyl-L-methionine -> 16S-rRNA-2-O-methylcytidine1402 + S-adenosyl-L-homocysteine + H+ in the system. 16S rRNA 2'-O-ribose C1402 methyltransferase (EC 2.1.1.198), encoded by rsmI.
- 23S-rRNA-cytidine-2498 + S-Adenosyl-L-methionine -> 23S-rRNA-2-O-methylcytidine2498 + S-adenosyl-L-homocysteine + H+ in the system. 23S rRNA 2'-O-ribose C2498 methyltransferase (EC 2.1.1.186), encoded by rlmM.
- 2 Reduced-2Fe-2S-Ferredoxins + 2 S-Adenosyl-L-methionine + 16S -rRNA adenine -> S-adenosyl-L-homocysteine + 5'-deoxyadenosine + L-methionine + 2 Oxidized-2Fe-2S-Ferredoxins + 2-O-methyladenosine1067 in 23S rRNA in the system. tRNA m2A37 methyltransferase, encoded by rlmN.
- <->. lysine:H+ symporter, encoded by lysP.
- a partially deacetylated poly-beta-1,6-N-acetyl-D-glucosamine I + H2O -> a partially deacetylated poly-beta-1,6-N-acetyl-D-glucosamine (fragment 1) + a partially deacetylated poly-beta-1,6-N-acetyl-D-glucosamine (fragment 2) in the system. endo-poly-beta-1,6-D-glucosamine hydrolase, encoded by pgaB.
- 16S-rRNA-adenine1518-adenine1519 + 4 S-Adenosyl-L-methionine -> 16S-rRNA-N6-dimethyladenine1518-1519 + 4 S-adenosyl-L-homocysteine + 4 H+ in the system. 16S rRNA m62A1518,m62A1519 dimethyltransferase (EC 2.1.1.182), encoded by rsmA.
- <->. cetylpyridinium:H+ antiporter, encoded by sugE.
- ->. deoxycholate efflux pump, encoded by mdtA or mdtC_1 or mdtC_2 or tolC or acrE or mdtE or acrB_5.
- <->. K+ : H+ antiporter, encoded by mdtM.
- 6-decylubiquinol + hydrogen peroxide <-> 6-decylubiquinone + 2 H2O in the system. quinol:hydrogen peroxide oxidoreductase, encoded by cydA_1 or cydB.
- hydrogen peroxide + menadiol <-> menadione + 2 H2O in the system. menadiol:hydrogen peroxide oxidoreductase, encoded by yhjA.
- 23S-rRNA-uracil-747 + S-Adenosyl-L-methionine -> 23S-rRNA-5-methyluracil747 + S-adenosyl-L-homocysteine + H+ in the system. 23S rRNA m5U747 methyltransferase (EC 2.1.1.189), encoded by rlmC.
- ATP + H2O -> ADP + H+ + phosphate in the system. cobinamide ABC transporter, encoded by btuF or btuD or btuC or fecD.
- 16S rRNA guanine + S-Adenosyl-L-methionine -> 16S-rRNA-N2-methylguanine1207 + S-adenosyl-L-homocysteine + H+ in the system. 16S rRNA m2G1207 methyltransferase (EC 2.1.1.172), encoded by rsmC.
- ->. Cd2+ transporter, encoded by zupT.
- H2O + (5')ppp-mRNA -> diphosphate + H+ + a 5'-phospho-[mRNA] in the system. RNA pyrophosphohydrolase, encoded by rppH.
- <->. diffusion of glycerol, encoded by glpF.
- 16S rRNA cytosine + S-Adenosyl-L-methionine -> 16S-rRNA-N4-methylcytidine1402 + S-adenosyl-L-homocysteine + H+ in the system. 16S rRNA m4C1402 methyltransferase (EC 2.1.1.199), encoded by rsmH.
- ->. transport of glucose, encoded by malX.
- 16S-rRNA-cytosine967 + S-Adenosyl-L-methionine -> 16S-rRNA-5-O-methylcytosine967 + S-adenosyl-L-homocysteine + H+ in the system. 16S rRNA m5C967 methyltransferase (EC 2.1.1.176), encoded by rsmB.
- <->. cytosine transporter, encoded by codB.
- H2O + a 5' diphospho-[mRNA] -> H+ + phosphate + a 5'-phospho-[mRNA] in the system. RNA phosphohydrolase, encoded by rppH.
- 23S-rRNA-adenine-2503 + 2 Reduced-2Fe-2S-Ferredoxins + 2 S-Adenosyl-L-methionine -> 23S-rRNA-2-methyladenine2503 + S-adenosyl-L-homocysteine + 5'-deoxyadenosine + L-methionine + 2 Oxidized-2Fe-2S-Ferredoxins in the system. 23S rRNA m2A2503 methyltransferase (EC 2.1.1.192), encoded by rlmN.
- <->. Na+:H+ antiporter;Na+/K+:H+ antiporter ChaA, encoded by mdfA or chaA.
- <->. glycine betaine:H+ antiporter, encoded by ECs_1614.
- ATP + H2O -> ADP + H+ + phosphate in the system. lanthionine ABC transporter, encoded by yecC or yecS or fliY or hisP or yhdY.
- 23S-rRNA-uracil-1939 + S-Adenosyl-L-methionine -> 23S-rRNA 5-methyluridine + S-adenosyl-L-homocysteine + H+ in the system. 23S rRNA m5U1939 methyltransferase (EC 2.1.1.190), encoded by rlmD.
- 16S-rRNA-guanine-527 + S-Adenosyl-L-methionine -> 16S-rRNA-N7-methylguanine527 + S-adenosyl-L-homocysteine in the system. 16S rRNA m7G527 methyltransferase (EC 2.1.1.170), encoded by rsmG.
- <->. enterobactin exporter EntS, encoded by entS.
- ->. putative inorganic phosphate export protein, encoded by yjbB.
- ATP + H2O -> ADP + H+ + phosphate in the system. D-allose ABC transporter, encoded by ECs_0377 or ECs_5072.
- <->. transport of malate, encoded by dctA.
- ATP + H2O -> ADP + H+ + phosphate in the system. transport of arabinose, encoded by araG or araF.
- 16S rRNA uracil + S-Adenosyl-L-methionine -> 16S rRNA containing N3-methylated uridine + S-adenosyl-L-homocysteine + H+ in the system. 16S rRNA m3U1498 methyltransferase (EC 2.1.1.193), encoded by rsmE.
- 23S-rRNA-guanine-745 + S-Adenosyl-L-methionine -> 23S-rRNA-N1-methylguanine745 + S-adenosyl-L-homocysteine + H+ in the system. 23S rRNA m1G745 methyltransferase (EC 2.1.1.187), encoded by rlmA.
- <->. Cd2+:H+ antiporter, encoded by fieF.
- ->. transport of ammonium, encoded by amtB.
- ->. export of Ag+, encoded by cusC or cusF or cusB or cusA or eefC.
- 23S-rRNA-uridine-2552 + S-Adenosyl-L-methionine -> 23S-rRNA-2-O-methyluridine2552 + S-adenosyl-L-homocysteine + H+ in the system. 23S rRNA 2'-O-ribose U2552 methyltransferase (EC 2.1.1.166), encoded by rlmE.
- 23S-rRNA-pseudouridine1915 + S-Adenosyl-L-methionine -> 23S-rRNA-N3-methylpseudouridine1915 + S-adenosyl-L-homocysteine + H+ in the system. 23S rRNA m3Psi1915 methyltransferase (EC 2.1.1.177), encoded by rlmH.
- <->. K+ : H+ antiporter KefB;K+ : H+ antiporter KefC;K+:H+ antiporter;Na+/K+:H+ antiporter ChaA, encoded by kefC or ybaL or mdfA or chaA or kefB.
- ->. deoxycholate efflux pump, encoded by iceT or emrY or emrK or emrA or emrY or tolC or hsrA.
- 23S-rRNA-guanine-1835 + S-Adenosyl-L-methionine -> 23S-rRNA-N2-methylguanine1835 + S-adenosyl-L-homocysteine + H+ in the system. 23S rRNA m2G1835 methyltransferase (EC 2.1.1.174), encoded by rlmG.
- 23S-rRNA-guanine-2551 + S-Adenosyl-L-methionine -> 2-O-methylguanosine2251 in 23S rRNA + S-adenosyl-L-homocysteine + H+ in the system. 23S rRNA 2'-O-ribose G2251 methyltransferase (EC 2.1.1.185), encoded by rlmB.
- <->. D-glucuronate transporter, encoded by exuT.
- <->. chloride:H+ antiporter;chloride:H+ antiporter ClcA, encoded by clcA or clcB.
- 23S-rRNA-cytosine-1962 + S-Adenosyl-L-methionine -> 23S-rRNA-5-methylcytosine1962 + S-adenosyl-L-homocysteine + H+ in the system. 23S rRNA m5C1962 methyltransferase (EC 2.1.1.191), encoded by rlmI.
- <->. Li+:H+ antiporter, encoded by nhaA.
- ->. nitroimidazole export, encoded by cynX or yeaN.
- 23S-rRNA-guanine-2445 + S-Adenosyl-L-methionine -> 23S-RRNA-N2-METHYLGUANINE2445 + S-adenosyl-L-homocysteine + H+ in the system. 23S rRNA m2G2445 methyltransferase (EC 2.1.1.173), encoded by rlmL.
- 23S-rRNA-adenine-1618 + S-Adenosyl-L-methionine -> 23S-rRNA-N6-m-adenine1618 + S-adenosyl-L-homocysteine + H+ in the system. 23S rRNA m6A1618 methyltransferase (EC 2.1.1.181), encoded by rlmF.
- Hpr-pi-phospho-L-histidines + D-mannitol -> -His- + D-mannitol 1-phosphate in the system. D-mannitol transport;transport and phosphorylation of D-mannitol (EC 2.7.1.197), encoded by srlB or cmtA or cmtB or mtlA.
- <->. L-tartrate:succinate antiporter, encoded by ybhI or ttdT.
- <->. acetate:H+ symporter, encoded by satP.
- <->. diffusion of arsenite, encoded by glpF.
- <->. formate transporter, encoded by focA or focB.
- ATP + H2O -> ADP + H+ + phosphate in the system. N-acetyl-DL-methionine transport, encoded by metQ or metI or metN or ftsE or nlpA.
- ATP + H2O -> ADP + H+ + phosphate in the system. transport of beta-D-galactofuranose, encoded by ytfQ or ytfR or ytfT or yjfF.
- ATP + H2O -> ADP + H+ + phosphate in the system. transport of L-valine (EC 7.4.2.2), encoded by livF or livG or livM or livH or livK.
- <->. transport of adenine, encoded by adeP.
- ATP + H2O -> ADP + H+ + phosphate in the system. maltose ABC transporter (EC 7.5.2.1), encoded by ycjP or ynjD or malE or malK.
- ->. undecaprenyl-phosphate-alpha-L-Ara4N flippase, encoded by arnF or arnE.
- ->. D-galactarate transporter, encoded by gudP or garP.
- ->. Fe2+ transporter, encoded by zupT or feoB.
- <->. thymine:H+ symporter, encoded by rutG.
- D-arabitol 5-phosphate + NAD+ <-> NADH + H+ + D-ribulose 5-phosphate in the system. D-arabitol 5-phosphate dehydrogenase, encoded by ydjL. PMID 12467497.
- NADH + H+ + D-ribulose 5-phosphate -> 1-deoxy-D-xylulose 5-phosphate + NAD+ + H2O in the system. D-ribulose 5-phosphate 1-dehydrogenase, encoded by yajO. PMID 25326299.
- <->. norfloxacin:Na+ antiport, encoded by mdtK.
- D-arabitol 1-phosphate + NAD+ <-> NADH + H+ + D-xylulose 5-phosphate in the system. D-arabitol 1-phosphate dehydrogenase (EC 1.1.1.301), encoded by ydjL.
- <->. S-sulfocysteine:H+ symporter, encoded by ydjN.
- ATP + H2O -> ADP + H+ + phosphate in the system. L-cysteine exporter, encoded by lapB or cydC or cydD.
- ATP + H2O -> ADP + H+ + phosphate in the system. L-phenylalanine transport;transport of L-phenylalanine (EC 7.4.2.2), encoded by livF or livG or livM or livH or livK or livK.
- <->. Fe2+:H+ symporter, encoded by mntH.
- <->. L-proline:H+ symporter, encoded by proP.
- <->. inosine:H+ antiporter, encoded by ECs_0311 or nepI.
- <->. L-homoserine:H+ antiporter, encoded by rhtA or rhtB.
- <->. D-cystine:H+ symporter, encoded by ydjN.
- <->. branched chain amino acid transporter BrnQ, encoded by brnQ.
- <->. transport of inosine, encoded by nupC.
- <->. transport of deoxycytidine, encoded by nupC.
- ->. Mn2+ exporter, encoded by mntP.
- ATP + H2O -> ADP + H+ + phosphate in the system. transport of D-xylose, encoded by xylF or xylG or xylH.
- ATP + H2O -> ADP + H+ + phosphate in the system. transport of L-glutamate (EC 7.4.2.1), encoded by gltL or gltK or gltJ or gltI or yhdZ.
- <->. transport of D-cycloserine, encoded by cycA. PMID 4574696, 1097389.
- <->. Zn2+:H+ antiporter, encoded by zitB or fieF.
- <->. glycolate:cation symporter, encoded by actP.
- <->. L-threonine:H+ symporter, encoded by tdcC.
- 2 ATP + 2 cob(II)yrinate a,c-diamide + Reduced-Flavoproteins -> 2 adenosyl-cob(III)yrinate a,c-diamide + Oxidized-Flavoproteins + 2 triphosphate + 2 H+ in the system. cob(I)yrinic acid a,c-diamide adenosyltransferase;cobinamide adenosyltransferase (EC 2.5.1.17), encoded by ECs_0756 or btuR.
- 2 ATP + 2 cob(II)alamin + Reduced-Flavoproteins + 2 H2O -> 2 adenosylcobalamin + Oxidized-Flavoproteins + 2 diphosphate + 2 H+ + 2 phosphate in the system. cobalamin adenosyltransferase, encoded by eutT.
- 2 ATP + 2 cob(II)alamin + Reduced-Flavoproteins -> 2 adenosylcobalamin + Oxidized-Flavoproteins + 2 triphosphate + 2 H+ in the system. cobalamin adenosyltransferase (EC 2.5.1.17), encoded by ECs_0756 or btuR.
- ->. ethidium efflux pump, encoded by acrB_1 or acrA or eefA or acrB_2 or tolC or mdtE or acrB_5.
- ->. canavanine exporter, encoded by argO.
- <->. succinate:H+ symporter, encoded by dcuC or dcuD.
- ->. cystine exporter, encoded by yijE.
- ->. transport of ferric coprogen, encoded by fhuE or tonB or exbD or exbB.
- <->. lactose:H+ symporter LacY, encoded by lacY or ECs_3241.
- ->. N-acetyl-beta-neuraminic acid outer membrane channel, encoded by nanC.
- <->. fucose:H+ symporter, encoded by fucP.
- <->. indole:H+ symporter, encoded by tyrP or mtr.
- ATP + H2O -> ADP + H+ + phosphate in the system. L-cystine ABC transporter, encoded by yecC or yecS or fliY or hisP or yhdY.